NGO_556_polished (aimeepotter/Gc_GENRE_2022): Pyruvate metabolism
Organism: an organism or community that the file does not name
4 reactions and 5 genes.
The model file names no subsystems; reactions are grouped by the subsystem or pathway that their identifiers have in BiGG, VMH, KEGG or MetaCyc, so a group may be only a fragment of its pathway.

1. Acetate kinase, EC 2.7.2.1, 2.7.2.15
   Acetate + ATP <=> Acetyl-phosphate + ADP  (default)
   Genes: NGO1521 or NGO0977

2. Phosphotransacetylase, EC 2.3.1.8
   Acetyl-CoA + Phosphate <=> Acetyl-phosphate + Coenzyme-A  (default)
   Genes: NGO0214

3. Acetyl-CoA synthetase, EC 6.2.1.1
   Acetate + ATP + Coenzyme-A => Acetyl-CoA + AMP + Diphosphate  (default)
   Genes: NGO1213

4. D-lactate dehydrogenase, EC 1.1.1.28
   D-Lactate + Nicotinamide-adenine-dinucleotide <=> H + Nicotinamide-adenine-dinucleotide--reduced + Pyruvate  (default)
   Genes: NGO1336